One subsystem of . (ModelSEED/MicrobiomeNotebooks), a genome-scale metabolic model of Blautia sp. KLE 1732: 7 reactions and 10 genes.
The model file names no subsystems; reactions are grouped by the subsystem or pathway that their identifiers have in BiGG, VMH, KEGG or MetaCyc, so a group may be only a fragment of its pathway.

- L-Sorbose + Protein N-pros-phosphohistidine <=> L-Sorbose 1P + Protein histidine in the cytosol. Protein-N(pai)-phosphohistidine:sugar N(pai)-phosphotransferase (EC 2.7.1.69), encoded by BOCJFA_01360.
- ATP + D-fructose-1-phosphate => ADP + H+ + D-fructose-1,6-bisphosphate in the cytosol. ATP:D-fructose-1-phosphate 6-phosphotransferase (EC 2.7.1.56), encoded by BOCJFA_04660 or BOCJFA_06510.
- ATP + L-Rhamnulose => ADP + H+ + L-Rhamnulose 1-phosphate in the cytosol. ATP:L-rhamnulose 1-phosphotransferase (EC 2.7.1.5), encoded by BOCJFA_04705.
- L-Rhamnulose 1-phosphate <=> Glycerone-phosphate + L-Lactaldehyde in the cytosol. L-Rhamnulose-1-phosphate lactaldehyde-lyase (EC 4.1.2.19), encoded by BOCJFA_08165.
- D-fructose-1-phosphate <=> Glycerone-phosphate + D-Glyceraldehyde in the cytosol. D-Fructose 1-phosphate D-glyceraldehyde-3-phosphate-lyase (EC 4.1.2.13), encoded by BOCJFA_05440 or BOCJFA_12985.
- NAD + Sorbitol <=> NADH + H+ + D-Fructose in the cytosol. D-Glucitol:NAD+ 2-oxidoreductase (EC 1.1.1.124, 1.1.1.138, 1.1.1.14), encoded by BOCJFA_05415 or BOCJFA_14475.
- L-Fucose <=> L-Fuculose in the cytosol. L-fucose aldose-ketose-isomerase (EC 5.3.1.25, 5.3.1.3), encoded by BOCJFA_14400.

Genes: BOCJFA_01360, BOCJFA_04660, BOCJFA_06510, BOCJFA_04705, BOCJFA_05440, BOCJFA_12985, BOCJFA_05415, BOCJFA_14475, BOCJFA_14400, BOCJFA_08165

Subsystem: Fructose and mannose metabolism